De Novo Triacylglycerol Biosynthesis TG(20:0/13:0/a-15:0) (SMP0033635, PW034537)

Organism: Homo sapiens
Category: Metabolite Pathway / Metabolic

Summary:
A triglyceride (TG, triacylglycerol, TAG, or triacylglyceride) is an ester derived from glycerol and three fatty acids. Triglycerides are the main constituents of body fat in humans and other animals, as well as vegetable fat. They are also present in the blood to enable the bidirectional transference of adipose fat and blood glucose from the liver, and are a major component of human skin oils. (Wikipedia) De novo biosynthesis of triglycerides is also known as the phosphatidic acid pathway, and it is mainly associated with the liver and adipose tissue. All membrane-localized enzymes are coloured dark green in the image. First, dihydroxyacetone phosphate (or glycerone phosphate) from glycolysis is used by the cytosolic enzyme glycerol-3-phosphate dehydrogenase [NAD(+)] to synthesize sn-glycerol 3-phosphate. Second, the mitochondrial outer membrane enzyme glycerol-3-phosphate acyltransferase esterifies an acyl-group to the sn-1 position of sn-glycerol 3-phosphate to form 1-acyl-sn-glycerol 3-phosphate (lysophosphatidic acid or LPA). The next three steps are localized to the endoplasmic reticulum membrane. The enzyme 1-acyl-sn-glycerol-3-phosphate acyltransferase converts LPA into phosphatidic acid (1,2-diacyl-sn-glycerol 3-phosphate) by esterifying an acyl-group to the sn-2 position of the glycerol backbone. Next, magnesium-dependent phosphatidate phosphatase catalyzes the conversion of phosphatidic acid into diacylglycerol. Last, the enzyme diacylglycerol O-acyltransferase synthesizes triacylglycerol from diacylglycerol and a fatty acyl-CoA.

Proteins:
Glycerol-3-phosphate acyltransferase 1, mitochondrial (GPAM, Q9HCL2); Glycerol-3-phosphate dehydrogenase [NAD(+)], cytoplasmic (GPD1, P21695); 1-acyl-sn-glycerol-3-phosphate acyltransferase alpha (AGPAT1, Q99943); Diacylglycerol O-acyltransferase 1 (DGAT1, O75907); Phosphatidate phosphatase LPIN1 (LPIN1, Q14693)

Metabolites:
Anteisopentadecanoyl-CoA; Coenzyme A; DG(20:0/13:0/0:0); Dihydroxyacetone phosphate; Eicosanoyl-CoA; Glycerol 3-phosphate; Hydrogen Ion; LPA(20:0/0:0); NAD; NADH; PA(20:0/13:0); Phosphate; TG(20:0/13:0/a-15:0); Tridecanoyl-CoA; Water

Reactions:
1. NADH + Dihydroxyacetone phosphate + Hydrogen Ion => NAD + Glycerol 3-phosphate; catalysed by Glycerol-3-phosphate dehydrogenase [NAD(+)], cytoplasmic (GPD1)
2. Eicosanoyl-CoA + Glycerol 3-phosphate => Coenzyme A + LPA(20:0/0:0); catalysed by Glycerol-3-phosphate acyltransferase 1, mitochondrial (GPAM)
3. LPA(20:0/0:0) + Tridecanoyl-CoA => Coenzyme A + PA(20:0/13:0); catalysed by 1-acyl-sn-glycerol-3-phosphate acyltransferase alpha (AGPAT1)
4. Water + PA(20:0/13:0) => Phosphate + DG(20:0/13:0/0:0); catalysed by Phosphatidate phosphatase LPIN1 (LPIN1)
5. Anteisopentadecanoyl-CoA + DG(20:0/13:0/0:0) => Coenzyme A + TG(20:0/13:0/a-15:0); catalysed by Diacylglycerol O-acyltransferase 1 (DGAT1)

Linked pathways:
Glycolysis via Dihydroxyacetone phosphate

References:
PMID 18238778, PMID 21873652, PMID 16214399, PMID 8944226, PMID 24549054, PMID 7772607, PMID 14702039, PMID 17974005